Chondroitin / heparan sulfate biosynthesis in Homo sapiens
Subsystem of blankName (saracardoso/Metabolic_Models), a genome-scale metabolic model of Homo sapiens. It holds 45 reactions and 44 genes.

- [protein]-L-serine + UDP-xylose => H+ + UDP + Xyl-L-Ser-[protein] in the endoplasmic reticulum. MAR07200 (EC 2.4.2.26), encoded by XYLT2 or XYLT1.
- UDP-galactose + Xyl-L-Ser-[protein] => Gal-Xyl-L-Ser-[protein] + H+ + UDP in the Golgi apparatus. MAR07202 (EC 2.4.1.133), encoded by B4GALT7.
- Gal-Xyl-L-Ser-[protein] + UDP-galactose => Gal2-Xyl-L-Ser-[protein] + H+ + UDP in the Golgi apparatus. MAR07203 (EC 2.4.1.134), encoded by B3GALT6.
- Gal2-Xyl-L-Ser-[protein] + UDP-glucuronate => 3-beta-D-glucuronosyl-3-beta-D-galactosyl-4-beta-D-galactosyl-O-beta-D-xylosylprotein + H+ + UDP in the Golgi apparatus. MAR07205 (EC 2.4.1.135), encoded by B3GAT1 or B3GAT2 or B3GAT3.
- 3-beta-D-glucuronosyl-3-beta-D-galactosyl-4-beta-D-galactosyl-O-beta-D-xylosylprotein + UDP-N-acetyl-D-galactosamine => chondroitin sulfate precursor (GalNAc-GlcA-(Gal)2-Xyl-L-Ser (protein)) + H+ + UDP in the Golgi apparatus. MAR07206 (EC 2.4.1.174), encoded by CSGALNACT1 or CSGALNACT2.
- chondroitin sulfate precursor (GalNAc-GlcA-(Gal)2-Xyl-L-Ser (protein)) + 2 PAPS => chondroitin sulfate A (GalNAc4S-GlcA), B (IdoA2S-GalNAc4S), and E (GalNAc4,6diS-GlcA), precursor 1 + 2 H+ + 2 PAP in the Golgi apparatus. MAR07491 (EC 2.8.2.5, 2.8.2.35), encoded by CHST12 or CHST14 or CHST11 or CHST13.
- chondroitin sulfate A (GalNAc4S-GlcA), B (IdoA2S-GalNAc4S), and E (GalNAc4,6diS-GlcA), precursor 1 + 2 PAPS => chondroitin sulfate E (GalNAc4,6diS-GlcA), precursor 2 + 2 H+ + 2 PAP in the Golgi apparatus. MAR07492 (EC 2.8.2.17), encoded by CHST7.
- chondroitin sulfate E (GalNAc4,6diS-GlcA), precursor 2 + UDP-glucuronate => chondroitin sulfate E (GalNAc4,6diS-GlcA), precursor 3 + H+ + UDP in the Golgi apparatus. MAR07493 (EC 2.4.1.175, 2.4.1.226), encoded by CHPF2 or CHPF or CHSY1 or CHSY3.
- chondroitin sulfate E (GalNAc4,6diS-GlcA), precursor 3 + UDP-N-acetylglucosamine => chondroitin sulfate E (GalNAc4,6diS-GlcA), precursor 4 + H+ + UDP in the Golgi apparatus. MAR07494 (EC 2.4.1.226), encoded by CHPF or CHSY1 or CSGALNACT1 or CSGALNACT2 or CHSY3.
- chondroitin sulfate E (GalNAc4,6diS-GlcA), precursor 4 + PAPS => chondroitin sulfate E (GalNAc4,6diS-GlcA), precursor 5a + H+ + PAP in the Golgi apparatus. MAR07551, encoded by CHST12 or CHST14 or CHST11 or CHST13.
- chondroitin sulfate E (GalNAc4,6diS-GlcA), precursor 5a + PAPS => chondroitin sulfate E (GalNAc4,6diS-GlcA) proteoglycan + H+ + PAP in the Golgi apparatus. MAR07553 (EC 2.8.2.17), encoded by CHST7.
- chondroitin sulfate E (GalNAc4,6diS-GlcA), precursor 4 + PAPS => chondroitin sulfate E (GalNAc4,6diS-GlcA), precursor 5b + H+ + PAP in the Golgi apparatus. MAR07552 (EC 2.8.2.17, 2.8.2.33), encoded by CHST3 or CHST7 or CHST15. Closed in the default model.
- chondroitin sulfate E (GalNAc4,6diS-GlcA), precursor 5b + PAPS => chondroitin sulfate E (GalNAc4,6diS-GlcA) proteoglycan + H+ + PAP in the Golgi apparatus. MAR07554, no gene assigned. PMID 10956661. Closed in the default model.
- chondroitin sulfate A (GalNAc4S-GlcA), B (IdoA2S-GalNAc4S), and E (GalNAc4,6diS-GlcA), precursor 1 + UDP-glucuronate => chondroitin sulfate A (GalNAc4S-GlcA) and B (IdoA2S-GalNAc4S), precursor 2 + H+ + UDP in the Golgi apparatus. MAR07495 (EC 2.4.1.175, 2.4.1.226), encoded by CHPF2 or CHPF or CHSY1 or CHSY3.
- chondroitin sulfate A (GalNAc4S-GlcA) and B (IdoA2S-GalNAc4S), precursor 2 + UDP-N-acetylglucosamine => chondroitin sulfate A (GalNAc4S-GlcA) and B (IdoA2S-GalNAc4S), precursor 3 + H+ + UDP in the Golgi apparatus. MAR07496 (EC 2.4.1.226), encoded by CHPF or CHSY1 or CSGALNACT1 or CSGALNACT2 or CHSY3.
- chondroitin sulfate A (GalNAc4S-GlcA) and B (IdoA2S-GalNAc4S), precursor 3 => chondroitin sulfate B (IdoA2S-GalNAc4S), precursor 4 in the Golgi apparatus. MAR07497, no gene assigned.
- chondroitin sulfate B (IdoA2S-GalNAc4S), precursor 4 + PAPS => chondroitin sulfate B (IdoA2S-GalNAc4s), precursor 5 + H+ + PAP in the Golgi apparatus. MAR07509 (EC 2.8.2.5, 2.8.2.35), encoded by CHST12 or CHST14 or CHST11 or CHST13.
- chondroitin sulfate B (IdoA2S-GalNAc4s), precursor 5 + PAPS => chondroitin sulfate B - dermatan sulfate (IdoA2S-GalNAc4S) proteoglycan + H+ + PAP in the Golgi apparatus. MAR07510 (EC 5.1.3.19, 2.8.2.-), encoded by DSE or UST.
- chondroitin sulfate A (GalNAc4S-GlcA) and B (IdoA2S-GalNAc4S), precursor 3 + PAPS => chondroitin sulfate A (GalNAc4S-GlcA) proteoglycan + H+ + PAP in the Golgi apparatus. MAR07498, encoded by CHST12 or CHST14 or CHST11 or CHST13. Closed in the default model.
- chondroitin sulfate precursor (GalNAc-GlcA-(Gal)2-Xyl-L-Ser (protein)) + 2 PAPS => chondroitin sulfate C (GalNAc6S-GlcA) and D (GlcNAc6S-GlcA2S), precursor 1 + 2 H+ + 2 PAP in the Golgi apparatus. MAR07519 (EC 2.8.2.17, 2.8.2.33), encoded by CHST3 or CHST7 or CHST15.
- chondroitin sulfate C (GalNAc6S-GlcA) and D (GlcNAc6S-GlcA2S), precursor 1 + 2 PAPS => chondroitin sulfate E (GalNAc4,6diS-GlcA), precursor 2 + 2 H+ + 2 PAP in the Golgi apparatus. MAR07490, no gene assigned. Closed in the default model.
- chondroitin sulfate C (GalNAc6S-GlcA) and D (GlcNAc6S-GlcA2S), precursor 1 + UDP-glucuronate => chondroitin sulfate C (GalNAc6S-GlcA), precursor 2 + H+ + UDP in the Golgi apparatus. MAR07520 (EC 2.4.1.175, 2.4.1.226), encoded by CHPF2 or CHPF or CHSY1 or CHSY3. Closed in the default model.
- chondroitin sulfate C (GalNAc6S-GlcA), precursor 2 + UDP-N-acetylglucosamine => chondroitin sulfate C (GalNAc6S-GlcA), precursor 3 + H+ + UDP in the Golgi apparatus. MAR07521 (EC 2.4.1.226), encoded by CHPF or CHSY1 or CSGALNACT1 or CSGALNACT2 or CHSY3. Closed in the default model.
- chondroitin sulfate C (GalNAc6S-GlcA), precursor 3 + PAPS => chondroitin sulfate C (GalNAc6S-GlcA) proteoglycan + H+ + PAP in the Golgi apparatus. MAR07522 (EC 2.8.2.17, 2.8.2.33), encoded by CHST3 or CHST7 or CHST15. Closed in the default model.
- chondroitin sulfate C (GalNAc6S-GlcA) and D (GlcNAc6S-GlcA2S), precursor 1 + PAPS => chondroitin sulfate D (GlcNAc6S-GlcA2S) precursor 2 + H+ + PAP in the Golgi apparatus. MAR07534 (EC 2.8.2.-), encoded by UST.
- chondroitin sulfate D (GlcNAc6S-GlcA2S) precursor 2 + UDP-glucuronate => chondroitin sulfate D (GlcNAc6S-GlcA2S), precursor 3 + H+ + UDP in the Golgi apparatus. MAR07535 (EC 2.4.1.175, 2.4.1.226), encoded by CHPF2 or CHPF or CHSY1 or CHSY3.
- chondroitin sulfate D (GlcNAc6S-GlcA2S), precursor 3 + UDP-N-acetylglucosamine => chondroitin sulfate D (GlcNAc6S-GlcA2S), precursor 4 + H+ + UDP in the Golgi apparatus. MAR07536 (EC 2.4.1.226), encoded by CHPF or CHSY1 or CSGALNACT1 or CSGALNACT2 or CHSY3.
- chondroitin sulfate D (GlcNAc6S-GlcA2S), precursor 4 + PAPS => chondroitin sulfate D (GlcNAc6S-GlcA2S), precursor 5 + H+ + PAP in the Golgi apparatus. MAR07537 (EC 2.8.2.17, 2.8.2.33), encoded by CHST3 or CHST7 or CHST15.
- chondroitin sulfate D (GlcNAc6S-GlcA2S), precursor 5 + PAPS => chondroitin sulfate D (GlcNAc6S-GlcA2S) proteoglycan + H+ + PAP in the Golgi apparatus. MAR07538 (EC 2.8.2.-), encoded by UST.
- 3-beta-D-glucuronosyl-3-beta-D-galactosyl-4-beta-D-galactosyl-O-beta-D-xylosylprotein + UDP-N-acetylglucosamine => H+ + heparan sulfate, precursor 1 + UDP in the Golgi apparatus. MAR07207 (EC 2.4.1.223), encoded by EXTL3 or EXTL2.
- heparan sulfate, precursor 1 + UDP-glucuronate => H+ + heparan sulfate, precursor 2 + UDP in the Golgi apparatus. MAR07208 (EC 2.4.1.224, 2.4.1.225), encoded by EXT2 and EXT1.
- heparan sulfate, precursor 2 + UDP-N-acetylglucosamine => H+ + heparan sulfate, precursor 3 + UDP in the Golgi apparatus. MAR07209 (EC 2.4.1.223, 2.4.1.224, 2.4.1.225), encoded by (EXT2 and EXT1) or EXTL3 or EXTL1.
- heparan sulfate, precursor 3 + UDP-glucuronate => H+ + heparan sulfate, precursor 4 + UDP in the Golgi apparatus. MAR07210 (EC 2.4.1.224, 2.4.1.225), encoded by EXT2 and EXT1.
- heparan sulfate, precursor 4 + UDP-N-acetylglucosamine => H+ + heparan sulfate, precursor 5 + UDP in the Golgi apparatus. MAR07211 (EC 2.4.1.223, 2.4.1.224, 2.4.1.225), encoded by (EXT2 and EXT1) or EXTL3 or EXTL1.
- heparan sulfate, precursor 5 + UDP-glucuronate => H+ + heparan sulfate, precursor 6 + UDP in the Golgi apparatus. MAR07212 (EC 2.4.1.224, 2.4.1.225), encoded by EXT2 and EXT1.
- heparan sulfate, precursor 6 + UDP-N-acetylglucosamine => H+ + heparan sulfate, precursor 7 + UDP in the Golgi apparatus. MAR07213 (EC 2.4.1.223, 2.4.1.224, 2.4.1.225), encoded by (EXT2 and EXT1) or EXTL3 or EXTL1.
- heparan sulfate, precursor 7 + UDP-glucuronate => H+ + heparan sulfate, precursor 8 + UDP in the Golgi apparatus. MAR07214 (EC 2.4.1.224, 2.4.1.225), encoded by EXT2 and EXT1.
- heparan sulfate, precursor 8 + UDP-N-acetylglucosamine => H+ + heparan sulfate, precursor 9 + UDP in the Golgi apparatus. MAR07215 (EC 2.4.1.223, 2.4.1.224, 2.4.1.225), encoded by (EXT2 and EXT1) or EXTL3 or EXTL1.
- 4 H2O + heparan sulfate, precursor 9 + 4 PAPS => 4 acetate + 4 H+ + heparan sulfate, precursor 10 + 4 PAP in the Golgi apparatus. MAR07216 (EC 2.8.2.8), encoded by NDST1 or NDST4 or NDST3 or NDST2 or ENSG00000272916.
- heparan sulfate, precursor 10 => heparan sulfate, precursor 11 in the Golgi apparatus. MAR07217 (EC 5.1.3.17), encoded by GLCE.
- heparan sulfate, precursor 11 + 2 PAPS => 2 H+ + heparan sulfate, precursor 12 + 2 PAP in the Golgi apparatus. MAR07218 (EC 2.8.2.-), encoded by HS2ST1.
- heparan sulfate, precursor 12 + 3 PAPS => 3 H+ + heparan sulfate, precursor 13 + 3 PAP in the Golgi apparatus. MAR07219 (EC 2.8.2.-), encoded by HS6ST1 or HS6ST2 or HS6ST3.
- heparan sulfate, precursor 13 + PAPS => H+ + heparan sulfate, precursor 14 + PAP in the Golgi apparatus. MAR07220 (EC 2.8.2.23), encoded by HS3ST1 or HS3ST4 or HS3ST5.
- heparan sulfate, precursor 14 + PAPS => H+ + heparan sulfate, precursor 15 + PAP in the Golgi apparatus. MAR07221 (EC 2.8.2.23, 2.8.2.29), encoded by HS3ST2 or HS3ST4 or HS3ST5.
- heparan sulfate, precursor 15 + PAPS => H+ + heparan sulfate proteoglycan + PAP in the Golgi apparatus. MAR07222 (EC 2.8.2.23, 2.8.2.30), encoded by HS3ST1 or HS3ST3B1 or HS3ST3A1 or HS3ST6 or HS3ST4 or HS3ST5.

Genes: XYLT2, XYLT1, B4GALT7, B3GALT6, B3GAT1, B3GAT2, B3GAT3, CSGALNACT1, CSGALNACT2, EXTL3, EXTL2, EXT2, EXT1, EXTL1, NDST1, NDST4, NDST3, NDST2, ENSG00000272916, GLCE, HS2ST1, HS6ST1, HS6ST2, HS6ST3, HS3ST1, HS3ST4, HS3ST5, HS3ST2, HS3ST3B1, HS3ST3A1, HS3ST6, CHST12, CHST14, CHST11, CHST13, CHST7, CHPF2, CHPF, CHSY1, CHSY3, DSE, UST, CHST3, CHST15